Aminobenzoate degradation in Lactiplantibacillus plantarum
Subsystem of Lactobacillus plantarum strain RI-266 (Tjmoutinho/Lactobacillus), a genome-scale metabolic model of Lactiplantibacillus plantarum. It holds 3 reactions and 2 genes.
The model file names no subsystems; reactions are grouped by the subsystem or pathway that their identifiers have in BiGG, VMH, KEGG or MetaCyc, so a group may be only a fragment of its pathway.

- H2O + Benzamide => NH3 + Benzoate in the cytosol. Acylamide aminohydrolase (EC 3.5.1.4), encoded by 1590_._371_._peg_._335.
- H2O + DNTP <=> H+ + PNP + DETP in the cytosol. rxn03721 (EC 3.1.8.1), encoded by 1590_._371_._peg_._811.
- H2O + Paraoxon <=> H+ + PNP + Diethylphosphoric acid in the cytosol. rxn03837 (EC 3.1.8.1), encoded by 1590_._371_._peg_._811.